One subsystem of LPlantarum (Anna-cell/mimeco), a genome-scale metabolic model of an organism or community that the file does not name: 41 reactions and 4 genes.

1. 2,5-dioxopentanoate:NADP+ 5-oxidoreductase, EC 1.2.1.3, 1.1.1.70
   H2O + NADP + 2,5-Dioxopentanoate ⇌ 2 H+ + NADPH + 2-Oxoglutarate  (cytosol)
   Genes: WP_003642338.1 or WP_022638376.1

2. Acetaldehyde:NAD+ oxidoreductase, EC 1.2.1.3, 1.1.1.70
   H2O + NAD + Acetaldehyde → 2 H+ + NADH + Acetate  (cytosol)
   Genes: WP_003642338.1 or WP_022638376.1

3. 3-aminopropanal:NAD+ oxidoreductase, EC 1.2.1.3, 1.1.1.70
   2 H+ + NADH + beta-Alanine ⇌ H2O + NAD + 3-Aminopropanal  (cytosol)
   Genes: WP_003642338.1 or WP_022638376.1

4. D-Glyceraldehyde:NAD+ oxidoreductase, EC 1.2.1.3, 1.1.1.70
   H2O + NAD + D-Glyceraldehyde → 2 H+ + NADH + Glycerate  (cytosol)
   Genes: WP_022638376.1

5. 4-Aminobutyraldehyde:NAD+ oxidoreductase, EC 1.2.1.3, 1.1.1.70
   H2O + NADP + 4-Aminobutanal → 2 H+ + NADPH + GABA  (cytosol)
   Genes: WP_022638376.1

6. Tryptamine:oxygen oxidoreductase(deaminating)(flavin-containing), EC 1.4.3.4, 1.4.3.9
   H2O + O2 + Tryptamine → H2O2 + NH3 + Indoleacetaldehyde  (cytosol)
   Genes: WP_013355372.1 or WP_022638558.1

7. Indole-3-acetaldehyde:NAD+ oxidoreductase, EC 1.2.1.3, 1.1.1.70
   H2O + NAD + Indoleacetaldehyde ⇌ 2 H+ + NADH + Indoleacetate  (cytosol)
   Genes: WP_022638376.1

8. Tyramine:oxygen oxidoreductase(deaminating)(flavin-containing), EC 1.4.3.4, 1.4.3.9
   H2O + O2 + Tyramine → H2O2 + NH3 + 4-Hydroxyphenylacetaldehyde  (cytosol)
   Genes: WP_013355372.1 or WP_022638558.1

9. Aminoacetone:oxygen oxidoreductase(deaminating)(flavin-containing), EC 1.4.3.4, 1.4.3.9
   H2O + O2 + Aminoacetone → H2O2 + NH3 + 2-Oxopropanal  (cytosol)
   Genes: WP_013355372.1 or WP_022638558.1

10. 4-[(1R)-2-Amino-1-hydroxyethyl]-1,2-benzenediol:oxygen oxidoreductase(deaminating)(flavin-containing), EC 1.4.3.4, 1.4.3.9
   H2O + O2 + Arterenol → H2O2 + NH3 + 3,4-Dihydroxymandelaldehyde  (cytosol)
   Genes: WP_013355372.1 or WP_022638558.1

11. 3,4-Dihydroxymandelaldehyde:NAD+ oxidoreductase, EC 1.2.1.3, 1.1.1.70
   H2O + NAD + 3,4-Dihydroxymandelaldehyde ⇌ 2 H+ + NADH + Dihydroxymandelic acid  (cytosol)
   Genes: WP_003642338.1 or WP_022638376.1

12. 4-aminobutanal:NAD+ 1-oxidoreductase, EC 1.2.1.3, 1.1.1.70
   H2O + NAD + 4-Aminobutanal → 2 H+ + NADH + GABA  (cytosol)
   Genes: WP_003642338.1 or WP_022638376.1

13. Phenethylamine:oxygen oxidoreductase (deaminating), EC 1.4.3.4, 1.4.3.9
   H2O + O2 + Phenethylamine → H2O2 + NH3 + alpha-Tolualdehyde  (cytosol)
   Genes: WP_013355372.1 or WP_022638558.1

14. 5-Hydroxytryptamine:oxygen oxidoreductase(deaminating)(flavin-containing), EC 1.4.3.4, 1.4.3.9
   H2O + O2 + Serotonin → H2O2 + NH3 + 5-Hydroxyindoleacetaldehyde  (cytosol)
   Genes: WP_013355372.1 or WP_022638558.1

15. 5-Hydroxyindoleacetaldehyde:NAD+ oxidoreductase, EC 1.2.1.3, 1.1.1.70
   H2O + NAD + 5-Hydroxyindoleacetaldehyde ⇌ 2 H+ + NADH + 5-Hydroxyindoleacetate  (cytosol)
   Genes: WP_022638376.1

16. 4-[(1R)-1-Hydroxy-2-(methylamino)ethyl]-1,2-benzenediol:oxygen oxidoreductase(deaminating)(flavin-containing), EC 1.4.3.4, 1.4.3.9
   H2O + O2 + L-Adrenaline → H2O2 + Methanamine + 3,4-Dihydroxymandelaldehyde  (cytosol)
   Genes: WP_013355372.1 or WP_022638558.1

17. 2-Propyn-1-al:NAD+ oxidoreductase, EC 1.2.1.3, 1.1.1.70
   H2O + NAD + 2-Propyn-1-al ⇌ 2 H+ + NADH + Propynoate  (cytosol)
   Genes: WP_022638376.1

18. D-Glucuronolactone:NAD+ oxidoreductase, EC 1.2.1.3, 1.1.1.70
   2 H2O + NAD + Glucurone → 3 H+ + NADH + D-Glucarate  (cytosol)
   Genes: WP_022638376.1

19. 4-Trimethylammoniobutanal:NAD+ 1-oxidoreductase, EC 1.2.1.3, 1.1.1.70
   H2O + NAD + 4-Trimethylammoniobutanal ⇌ 2 H+ + NADH + gamma-butyrobetaine  (cytosol)
   Genes: WP_003642338.1 or WP_022638376.1

20. (S)-Methylmalonate semialdehyde:NAD+ oxidoreductase, EC 1.2.1.3, 1.1.1.70
   H2O + NAD + 3-Oxo-2-methylpropanoate ⇌ 2 H+ + NADH + Methylmalonate  (cytosol)
   Genes: WP_022638376.1

21. N-Acetylputrescine:oxygen oxidoreductase(deaminating)(flavin-containing), EC 1.4.3.4, 1.4.3.9
   H2O + O2 + N-Acetylputrescine → H2O2 + NH3 + N4-Acetylaminobutanal  (cytosol)
   Genes: WP_013355372.1 or WP_022638558.1

22. N4-Acetylaminobutanal:NAD+ oxidoreductase, EC 1.2.1.3, 1.1.1.70
   H2O + NAD + N4-Acetylaminobutanal ⇌ 2 H+ + NADH + 4-Acetamidobutanoate  (cytosol)
   Genes: WP_022638376.1

23. Imidazole acetaldehyde:NAD+ oxidoreductase, EC 1.2.1.3, 1.1.1.70
   H2O + NAD + Imidazole acetaldehyde ⇌ 2 H+ + NADH + 4-Imidazoleacetate  (cytosol)
   Genes: WP_022638376.1

24. 4-(2-Aminoethyl)-1,2-benzenediol:oxygen oxidoreductase(deaminating)(flavin-containing), EC 1.4.3.4, 1.4.3.9
   H2O + O2 + Dopamine → H2O2 + NH3 + Protocatechuatealdehyde  (cytosol)
   Genes: WP_013355372.1 or WP_022638558.1

25. 3,4-Dihydroxyphenylacetaldehyde:NAD+ oxidoreductase, EC 1.2.1.3, 1.1.1.70
   H2O + NAD + Protocatechuatealdehyde ⇌ 2 H+ + NADH + Homoprotocatechuate  (cytosol)
   Genes: WP_022638376.1

26. 3alpha,7alpha-Dihydroxy-5beta-cholestan-26-al:NAD+ oxidoreductase, EC 1.2.1.3, 1.1.1.70
   H2O + NAD + 3alpha,7alpha-Dihydroxy-5beta-cholestan-26-al ⇌ 2 H+ + NADH + 3alpha,7alpha-Dihydroxy-5beta-cholestanate  (cytosol)
   Genes: WP_022638376.1

27. N-Methylhistamine:oxygen oxidoreductase (deaminating) (copper-containing), EC 1.4.3.4, 1.4.3.9
   H2O + O2 + 3-Methylhistamine → H2O2 + NH3 + Methylimidazoleacetaldehyde  (cytosol)
   Genes: WP_013355372.1 or WP_022638558.1

28. 3-Methoxytyramine:oxygen oxidoreductase (deaminating) (copper-containing), EC 1.4.3.4, 1.4.3.9
   H2O + O2 + 3-Methoxytyramine → H2O2 + NH3 + 3-Methoxy-4-hydroxyphenylacetaldehyde  (cytosol)
   Genes: WP_013355372.1 or WP_022638558.1

29. L-Normetanephrine:oxygen oxidoreductase (deaminating) (copper-containing), EC 1.4.3.4, 1.4.3.9
   H2O + O2 + L-Normetanephrine → H2O2 + NH3 + 3-Methoxy-4-hydroxyphenylglycolaldehyde  (cytosol)
   Genes: WP_013355372.1 or WP_022638558.1

30. 3-Methoxy-4-hydroxyphenylglycolaldehyde:NAD+ oxidoreductase, EC 1.2.1.3, 1.1.1.70
   H2O + NAD + 3-Methoxy-4-hydroxyphenylglycolaldehyde ⇌ 2 H+ + NADH + Vanillylmandelic acid  (cytosol)
   Genes: WP_003642338.1 or WP_022638376.1

31. L-Metanephrine:oxygen oxidoreductase (deaminating) (flavin-containing), EC 1.4.3.4, 1.4.3.9
   H2O + O2 + L-Metanephrine → H2O2 + Methanamine + 3-Methoxy-4-hydroxyphenylglycolaldehyde  (cytosol)
   Genes: WP_013355372.1 or WP_022638558.1

32. 3-Hydroxykynurenamine:oxygen oxidoreductase(deaminating)(flavin-containing), EC 1.4.3.4, 1.4.3.9
   O2 + 3-Hydroxykynurenamine → H2O2 + NH3 + Quinoline-4,8-diol  (cytosol)
   Genes: WP_013355372.1 or WP_022638558.1

33. 5-Hydroxykynurenamine:oxygen oxidoreductase(deaminating)(flavin-containing), EC 1.4.3.4, 1.4.3.9
   O2 + 5-Hydroxykynurenamine → H2O2 + NH3 + Quinoline-4,6-diol  (cytosol)
   Genes: WP_013355372.1 or WP_022638558.1

34. Chloroacetaldehyde:NAD+ oxidoreductase, EC 1.2.1.3, 1.1.1.70
   H2O + NAD + 2-Chloroethanal ⇌ 2 H+ + NADH + Chloroacetic acid  (cytosol)
   Genes: WP_022638376.1

35. Aldehyde:NAD+ oxidoreductase, EC 1.2.1.3, 1.1.1.70
   H2O + NAD + Perillaldehyde ⇌ 2 H+ + NADH + Perillic acid  (cytosol)
   Genes: WP_022638376.1

36. 1-octanal dehydrogenase (NAD+), EC 1.2.1.3, 1.1.1.70
   H2O + NAD + octanal ⇌ 2 H+ + NADH + octanoate  (cytosol)
   Genes: WP_022638376.1

37. fatty aldehyde dehydrogenase, EC 1.2.1.3, 1.1.1.70
   H2O + NAD + 1-Octanal ⇌ 2 H+ + NADH + octanoate  (cytosol)
   Genes: WP_022638376.1

38. didemethylcitalopram:oxygen oxidoreductase(deaminating)(flavin-containing), EC 1.4.3.4, 1.4.3.9
   H2O + O2 + Didemethylcitalopram → H2O2 + NH3 + Citalopram aldehyde  (cytosol)
   Genes: WP_013355372.1 or WP_022638558.1

39. Citalopram:oxygen oxidoreductase(deaminating)(flavin-containing), EC 1.4.3.4, 1.4.3.9
   H2O + O2 + Citalopram → H2O2 + Citalopram aldehyde + (CH3)2NH  (cytosol)
   Genes: WP_013355372.1 or WP_022638558.1

40. Demethylcitalopram:oxygen oxidoreductase(deaminating)(flavin-containing), EC 1.4.3.4, 1.4.3.9
   H2O + O2 + Demethylcitalopram → H2O2 + Methanamine + Citalopram aldehyde  (cytosol)
   Genes: WP_013355372.1 or WP_022638558.1

41. 3-Butyn-1-al:NAD+ oxidoreductase, EC 1.2.1.3, 1.1.1.70
   H2O + NAD + 3-Butyn-1-al ⇌ 2 H+ + NADH + 3-Butynoate  (cytosol)
   Genes: WP_022638376.1

Subsystem: dopamine degradation